One subsystem of iHN637_CO (FrekMown/chemocobra), a genome-scale metabolic model of an organism or community that the file does not name: 19 reactions and 21 genes.
The model file names no subsystems; reactions are grouped by the subsystem or pathway that their identifiers have in BiGG, VMH, KEGG or MetaCyc, so a group may be only a fragment of its pathway.

- D-Erythrose 4-phosphate + H2O + Phosphoenolpyruvate => 2-Dehydro-3-deoxy-D-arabino-heptonate 7-phosphate + Phosphate in the cytosol. 3-deoxy-D-arabino-heptulosonate 7-phosphate synthetase (EC 2.5.1.54), encoded by CLJU_RS07240 or CLJU_RS14395.
- 2-Dehydro-3-deoxy-D-arabino-heptonate 7-phosphate => 3-Dehydroquinate + Phosphate in the cytosol. 3-dehydroquinate synthase (EC 4.2.3.4), encoded by CLJU_RS14385.
- 3-Dehydroquinate <=> 3-Dehydroshikimate + H2O in the cytosol. 3-dehydroquinate dehydratase, irreversible (EC 4.2.1.10), encoded by CLJU_RS14190.
- 3-Dehydroshikimate + H+ + NADPH <=> NADP+ + Shikimate in the cytosol. Shikimate dehydrogenase (EC 1.1.1.25, 1.1.1.282), encoded by CLJU_RS14185 or CLJU_RS14365.
- ATP + Shikimate => ADP + H+ + Shikimate 5-phosphate in the cytosol. Shikimate kinase (EC 2.7.1.71), encoded by CLJU_RS14360.
- Phosphoenolpyruvate + Shikimate 5-phosphate <=> 5-O-(1-Carboxyvinyl)-3-phosphoshikimate + Phosphate in the cytosol. 3-phosphoshikimate 1-carboxyvinyltransferase (EC 2.5.1.19), encoded by CLJU_RS14380.
- 5-O-(1-Carboxyvinyl)-3-phosphoshikimate => Chorismate + Phosphate in the cytosol. Chorismate synthase (EC 4.2.3.5), encoded by CLJU_RS14375.
- Chorismate + L-Glutamine => Anthranilate + L-Glutamate + H+ + Pyruvate in the cytosol. Anthranilate synthase (EC 4.1.3.27), encoded by CLJU_RS07875 and CLJU_RS07880.
- Anthranilate + 5-Phospho-alpha-D-ribose 1-diphosphate => Diphosphate + N-(5-Phospho-D-ribosyl)anthranilate in the cytosol. Anthranilate phosphoribosyltransferase (EC 2.4.2.18), encoded by trpD.
- N-(5-Phospho-D-ribosyl)anthranilate <=> 1-(2-Carboxyphenylamino)-1-deoxy-D-ribulose 5-phosphate in the cytosol. Phosphoribosylanthranilate isomerase (irreversible) (EC 5.3.1.24), encoded by CLJU_RS07895.
- 1-(2-Carboxyphenylamino)-1-deoxy-D-ribulose 5-phosphate + H+ => C'-(3-Indolyl)-glycerol 3-phosphate + CO2 + H2O in the cytosol. Indole-3-glycerol-phosphate synthase (EC 4.1.1.48), encoded by CLJU_RS07890.
- C'-(3-Indolyl)-glycerol 3-phosphate + L-Serine => Glyceraldehyde 3-phosphate + H2O + L-Tryptophan in the cytosol. Tryptophan synthase (indoleglycerol phosphate) (EC 4.2.1.20), encoded by CLJU_RS07905 and CLJU_RS07900.
- C'-(3-Indolyl)-glycerol 3-phosphate => Glyceraldehyde 3-phosphate + Indole in the cytosol. Tryptophan synthase (indoleglycerol phosphate) (EC 4.1.2.8, 4.2.1.20), encoded by CLJU_RS07905.
- Indole + L-Serine => H2O + L-Tryptophan in the cytosol. Tryptophan synthase (indole) (EC 4.2.1.122, 4.2.1.20), encoded by CLJU_RS07900.
- 2-Oxoglutarate + L-Phenylalanine <=> L-Glutamate + Phenylpyruvate in the cytosol. Phenylalanine transaminase (EC 2.6.1.1, 2.6.1.5, 2.6.1.57), encoded by CLJU_RS06550 or CLJU_RS02275.
- 2-Oxoglutarate + L-Tyrosine <=> 3-(4-Hydroxyphenyl)pyruvate + L-Glutamate in the cytosol. Tyrosine transaminase (EC 2.6.1.1, 2.6.1.5, 2.6.1.57), encoded by CLJU_RS06550 or CLJU_RS02275.
- Chorismate => Prephenate in the cytosol. Chorismate mutase (EC 5.4.99.5), encoded by CLJU_RS14395 or CLJU_RS14370.
- NAD+ + Prephenate => 3-(4-Hydroxyphenyl)pyruvate + CO2 + NADH in the cytosol. Prephenate dehydrogenase (EC 1.3.1.12), encoded by CLJU_RS14390.
- H+ + Prephenate => CO2 + H2O + Phenylpyruvate in the cytosol. Prephenate dehydratase (EC 4.2.1.51, 4.2.1.91), encoded by CLJU_RS14370 or CLJU_RS12565.

Genes: trpD, CLJU_RS07875, CLJU_RS07880, CLJU_RS14395, CLJU_RS14370, CLJU_RS14375, CLJU_RS07240, CLJU_RS14385, CLJU_RS14190, CLJU_RS07890, CLJU_RS06550, CLJU_RS02275, CLJU_RS14390, CLJU_RS12565, CLJU_RS07895, CLJU_RS14380, CLJU_RS14185, CLJU_RS14365, CLJU_RS14360, CLJU_RS07905, CLJU_RS07900

Subsystem: Tyrosine, Tryptophan, and Phenylalanine Metabolism